Metabolic pathways - Pantoea alhagi (part 5 of 9)
KEGG pathway palh01100
Organism: Pantoea alhagi (Prokaryotes > Bacteria > Enterobacteria > Pantoea)
Genes are placed on KEGG's reference pathway by orthology. The organism may not use every step.

dTDP-L-Rha biosynthesis, Glc-1P => dTDP-L-Rha (module M00793, complete in this genome):
Step 1: D-Glucose 1-phosphate <=> dTDP-glucose. dTTP + D-Glucose 1-phosphate <=> Diphosphate + dTDP-glucose (R02328, EC 2.7.7.24). Catalysed by glucose-1-phosphate thymidylyltransferase: B1H58_08540, B1H58_15715.
Step 2: dTDP-glucose <=> dTDP-4-oxo-6-deoxy-D-glucose. dTDP-glucose <=> dTDP-4-oxo-6-deoxy-D-glucose + H2O (R06513, EC 4.2.1.46). Catalysed by dTDP-glucose 4,6-dehydratase: B1H58_08535.
Step 3: dTDP-4-oxo-6-deoxy-D-glucose <=> dTDP-4-dehydro-beta-L-rhamnose (R06514, EC 5.1.3.13). Catalysed by dTDP-4-dehydrorhamnose 3,5-epimerase: B1H58_15710.
Step 4: dTDP-4-dehydro-beta-L-rhamnose <=> dTDP-L-rhamnose. dTDP-L-rhamnose + NADP+ <=> dTDP-4-dehydro-beta-L-rhamnose + NADPH + H+ (R02777, EC 1.1.1.133). Catalysed by dTDP-4-dehydrorhamnose reductase: B1H58_15705.

Lipoic acid biosynthesis, plants and bacteria, octanoyl-ACP => dihydrolipoyl-E2/H (module M00881, complete in this genome):
Step 1: Octanoyl-[acp] <=> [Lipoyl-carrier protein E2]-N6-octanoyl-L-lysine. Octanoyl-[acp] + Lipoyl-carrier protein E2 <=> [Lipoyl-carrier protein E2]-N6-octanoyl-L-lysine + Acyl-carrier protein (R12427, EC 2.3.1.181). Catalysed by lipoyl(octanoyl) transferase: B1H58_01430.
Step 2: [Lipoyl-carrier protein E2]-N6-octanoyl-L-lysine <=> Enzyme N6-(dihydrolipoyl)lysine. [Lipoyl-carrier protein E2]-N6-octanoyl-L-lysine + [Fe-S] cluster scaffold protein carrying a [4Fe-4S]2+ cluster + 2 S-Adenosyl-L-methionine + 2 Reduced [2Fe-2S] ferredoxin + 8 H+ <=> Enzyme N6-(dihydrolipoyl)lysine + [Fe-S] cluster scaffold protein + 2 Hydrogen sulfide + 4 Fe2+ + 2 L-Methionine + 2 5'-Deoxyadenosine + 2 Oxidized [2Fe-2S] ferredoxin (R12423, EC 2.8.1.8). Catalysed by lipoyl synthase: B1H58_01435.
Step 3: From the substrate of step 1: Octanoyl-[acp] <=> [Glycine cleavage system H]-N6-octanoyl-L-lysine. Octanoyl-[acp] + Glycine cleavage system H <=> [Glycine cleavage system H]-N6-octanoyl-L-lysine + Acyl-carrier protein (R12428, EC 2.3.1.181). Catalysed by lipoyl(octanoyl) transferase: B1H58_01430.
Step 4: [Glycine cleavage system H]-N6-octanoyl-L-lysine <=> Dihydrolipoylprotein. [Glycine cleavage system H]-N6-octanoyl-L-lysine + [Fe-S] cluster scaffold protein carrying a [4Fe-4S]2+ cluster + 2 S-Adenosyl-L-methionine + 2 Reduced [2Fe-2S] ferredoxin + 8 H+ <=> Dihydrolipoylprotein + [Fe-S] cluster scaffold protein + 2 Hydrogen sulfide + 4 Fe2+ + 2 L-Methionine + 2 5'-Deoxyadenosine + 2 Oxidized [2Fe-2S] ferredoxin (R12424, EC 2.8.1.8). Catalysed by lipoyl synthase: B1H58_01435.

UDP-L-FucNAc biosynthesis, UDP-GlcNAc => UDP-L-FucNAc (module M00923, complete in this genome):
Step 1: UDP-N-acetyl-alpha-D-glucosamine <=> UDP-2-acetamido-2,6-dideoxy-beta-L-arabino-hexos-4-ulose. UDP-N-acetyl-alpha-D-glucosamine <=> UDP-2-acetamido-2,6-dideoxy-beta-L-arabino-hexos-4-ulose + H2O (R09697, EC 4.2.1.115). Catalysed by UDP-N-acetylglucosamine 4,6-dehydratase: B1H58_14575.
Step 2: UDP-2-acetamido-2,6-dideoxy-beta-L-arabino-hexos-4-ulose <=> UDP-2-acetamido-2,6-dideoxy-beta-L-lyxo-4-hexulose (R12553, EC 1.1.1.367). Catalysed by UDP-2-acetamido-2,6-beta-L-arabino-hexul-4-ose reductase: B1H58_14580.
Step 3: UDP-2-acetamido-2,6-dideoxy-beta-L-lyxo-4-hexulose <=> UDP-2-acetamido-2,6-dideoxy-beta-L-talose. UDP-2-acetamido-2,6-dideoxy-beta-L-lyxo-4-hexulose + NADPH + H+ <=> UDP-2-acetamido-2,6-dideoxy-beta-L-talose + NADP+ (R12552, EC 1.1.1.367). Catalysed by UDP-2-acetamido-2,6-beta-L-arabino-hexul-4-ose reductase: B1H58_14580.
Step 4: UDP-2-acetamido-2,6-dideoxy-beta-L-talose <=> UDP-N-acetyl-beta-L-fucosamine (R10676, EC 5.1.3.28). Catalysed by UDP-N-acetyl-L-fucosamine synthase: B1H58_14585.

Guanine ribonucleotide degradation, GMP => Urate (module M00959, complete in this genome):
Step 1: GMP <=> Guanosine. GMP + H2O <=> Guanosine + Orthophosphate (R01227, EC 3.1.3.5, 3.1.3.-). Catalysed by 5'/3'-nucleotidase: B1H58_11600; 5'-nucleotidase / UDP-sugar diphosphatase: ushA; GMP/IMP 5'-nucleotidase: B1H58_05950.
Step 2: Guanosine <=> Guanine. Guanosine + Orthophosphate <=> Guanine + alpha-D-Ribose 1-phosphate (R02147, EC 2.4.2.1). Catalysed by purine-nucleoside phosphorylase: B1H58_03925; purine-nucleoside/S-methyl-5'-thioadenosine phosphorylase / adenosine deaminase: B1H58_10325, B1H58_11815; purine/pyrimidine-nucleoside phosphorylase: B1H58_02080.
Step 3: Guanine <=> Xanthine. Guanine + H2O <=> Xanthine + Ammonia (R01676, EC 3.5.4.3). Catalysed by guanine deaminase: B1H58_17770.
Step 4: Xanthine <=> Urate. Reaction R02103 (B1H58_14910, B1H58_14915, B1H58_17765, B1H58_17760, B1H58_14920), as in step 7 of module M00958.

Thiamine salvage pathway, HMP/HET => TMP (module M00899, complete in this genome):
Step 1: 5-(2-Hydroxyethyl)-4-methylthiazole <=> 4-Methyl-5-(2-phosphooxyethyl)thiazole. ATP + 5-(2-Hydroxyethyl)-4-methylthiazole <=> ADP + 4-Methyl-5-(2-phosphooxyethyl)thiazole (R04448, EC 2.7.1.50). Catalysed by hydroxyethylthiazole kinase: B1H58_14345.
Step 2: New starting compound: 4-Amino-5-hydroxymethyl-2-methylpyrimidine <=> 4-Amino-2-methyl-5-(phosphooxymethyl)pyrimidine. ATP + 4-Amino-5-hydroxymethyl-2-methylpyrimidine <=> ADP + 4-Amino-2-methyl-5-(phosphooxymethyl)pyrimidine (R03471, EC 2.7.1.49). Catalysed by hydroxymethylpyrimidine/phosphomethylpyrimidine kinase: B1H58_14350.
Step 3: 4-Amino-2-methyl-5-(phosphooxymethyl)pyrimidine <=> 4-Amino-5-hydroxymethyl-2-methylpyrimidine diphosphate. Reaction R04509 (B1H58_14350), as in step 7 of module M00127.
Step 4: 4-Amino-5-hydroxymethyl-2-methylpyrimidine diphosphate + 4-Methyl-5-(2-phosphooxyethyl)thiazole <=> Thiamin monophosphate. 4-Amino-5-hydroxymethyl-2-methylpyrimidine diphosphate + 4-Methyl-5-(2-phosphooxyethyl)thiazole <=> Diphosphate + Thiamin monophosphate (R03223, EC 2.5.1.3). Catalysed by thiamine-phosphate pyrophosphorylase: B1H58_08980.

dTDP-D-Fuc4NAc biosynthesis, Glc-1P => dTDP-D-Fuc4NAc (module M01025, complete in this genome):
Step 1: D-Glucose 1-phosphate <=> dTDP-glucose. Reaction R02328 (B1H58_08540, B1H58_15715), as in step 1 of module M00793.
Step 2: dTDP-glucose <=> dTDP-4-oxo-6-deoxy-D-glucose. Reaction R06513 (B1H58_08535), as in step 2 of module M00793.
Step 3: dTDP-4-oxo-6-deoxy-D-glucose <=> dTDP-4-amino-4,6-dideoxy-D-galactose. dTDP-4-amino-4,6-dideoxy-D-galactose + 2-Oxoglutarate <=> dTDP-4-oxo-6-deoxy-D-glucose + L-Glutamate (R04438, EC 2.6.1.59). Catalysed by dTDP-4-amino-4,6-dideoxygalactose transaminase: B1H58_08550.
Step 4: dTDP-4-amino-4,6-dideoxy-D-galactose <=> dTDP-4-acetamido-4,6-dideoxy-alpha-D-galactose. Acetyl-CoA + dTDP-4-amino-4,6-dideoxy-D-galactose <=> CoA + dTDP-4-acetamido-4,6-dideoxy-alpha-D-galactose (R10142, EC 2.3.1.210). Catalysed by dTDP-4-amino-4,6-dideoxy-D-galactose acyltransferase: B1H58_08545.

Zeaxanthin biosynthesis, lycopene => beta-carotene => zeaxanthin (module M01045, complete in this genome):
Step 1: Lycopene <=> gamma-Carotene (R05341, EC 5.5.1.19). Catalysed by lycopene beta-cyclase: B1H58_04575.
Step 2: gamma-Carotene <=> beta-Carotene (R03824, EC 5.5.1.19). Catalysed by lycopene beta-cyclase: B1H58_04575.
Step 3: beta-Carotene => beta-Cryptoxanthin. beta-Carotene + 2 Reduced ferredoxin + H+ + Oxygen <=> beta-Cryptoxanthin + 2 Oxidized ferredoxin + H2O (R07558, EC 1.14.15.24). Catalysed by beta-carotene 3-hydroxylase: B1H58_04560.
Step 4: beta-Cryptoxanthin => Zeaxanthin. beta-Cryptoxanthin + 2 Reduced ferredoxin + H+ + Oxygen <=> Zeaxanthin + 2 Oxidized ferredoxin + H2O (R07559, EC 1.14.15.24). Catalysed by beta-carotene 3-hydroxylase: B1H58_04560.

Serine biosynthesis, glycerate-3P => serine (module M00020, complete in this genome):
Step 1: 3-Phospho-D-glycerate <=> 3-Phosphonooxypyruvate. 3-Phospho-D-glycerate + NAD+ <=> 3-Phosphonooxypyruvate + NADH + H+ (R01513, EC 1.1.1.95). Catalysed by D-3-phosphoglycerate dehydrogenase / 2-oxoglutarate reductase: B1H58_03305, B1H58_11025.
Step 2: 3-Phosphonooxypyruvate <=> O-Phospho-L-serine. O-Phospho-L-serine + 2-Oxoglutarate <=> 3-Phosphonooxypyruvate + L-Glutamate (R04173, EC 2.6.1.52). Catalysed by phosphoserine aminotransferase: B1H58_00205, B1H58_18655.
Step 3: O-Phospho-L-serine <=> L-Serine. O-Phospho-L-serine + H2O <=> L-Serine + Orthophosphate (R00582, EC 3.1.3.3). Catalysed by phosphoserine phosphatase: B1H58_03915.

Phenylalanine biosynthesis, chorismate => phenylpyruvate => phenylalanine (module M00024, complete in this genome):
Step 1: Chorismate <=> Prephenate (R01715, EC 5.4.99.5). Catalysed by chorismate mutase: B1H58_19390; chorismate mutase / prephenate dehydratase: B1H58_11765; chorismate mutase / prephenate dehydrogenase: tyrA (B1H58_11755).
Step 2: Prephenate <=> Phenylpyruvate. Prephenate <=> Phenylpyruvate + H2O + CO2 (R01373, EC 4.2.1.51). Catalysed by chorismate mutase / prephenate dehydratase: B1H58_11765.
Step 3: Phenylpyruvate <=> L-Phenylalanine. L-Phenylalanine + 2-Oxoglutarate <=> Phenylpyruvate + L-Glutamate (R00694, EC 2.6.1.1, 2.6.1.57, 2.6.1.9). Catalysed by aspartate aminotransferase: B1H58_00110; histidinol-phosphate aminotransferase: B1H58_14635; aromatic-amino-acid transaminase: B1H58_09315.

Tyrosine biosynthesis, chorismate => HPP => tyrosine (module M00025, complete in this genome):
Step 1: Chorismate <=> Prephenate. Reaction R01715 (B1H58_19390, B1H58_11765, tyrA), as in step 1 of module M00024.
Step 2: Prephenate <=> 3-(4-Hydroxyphenyl)pyruvate. Prephenate + NAD+ <=> 3-(4-Hydroxyphenyl)pyruvate + CO2 + NADH + H+ (R01728, EC 1.3.1.12). Catalysed by chorismate mutase / prephenate dehydrogenase: tyrA.
Step 3: 3-(4-Hydroxyphenyl)pyruvate <=> L-Tyrosine. L-Tyrosine + 2-Oxoglutarate <=> 3-(4-Hydroxyphenyl)pyruvate + L-Glutamate (R00734, EC 2.6.1.1, 2.6.1.57, 2.6.1.9). Catalysed by aspartate aminotransferase: B1H58_00110; histidinol-phosphate aminotransferase: B1H58_14635; aromatic-amino-acid transaminase: B1H58_09315.

C10-C20 isoprenoid biosynthesis, bacteria (module M00364, complete in this genome):
Step 1: Dimethylallyl diphosphate + Isopentenyl diphosphate <=> Geranyl diphosphate. Dimethylallyl diphosphate + Isopentenyl diphosphate <=> Diphosphate + Geranyl diphosphate (R01658, EC 2.5.1.1). Catalysed by farnesyl diphosphate synthase: B1H58_01940; geranylgeranyl diphosphate synthase, type II: B1H58_04590.
Step 2: Geranyl diphosphate + Isopentenyl diphosphate <=> trans,trans-Farnesyl diphosphate. Geranyl diphosphate + Isopentenyl diphosphate <=> Diphosphate + trans,trans-Farnesyl diphosphate (R02003, EC 2.5.1.10). Catalysed by farnesyl diphosphate synthase: B1H58_01940; geranylgeranyl diphosphate synthase, type II: B1H58_04590.
Step 3: trans,trans-Farnesyl diphosphate + Isopentenyl diphosphate <=> Geranylgeranyl diphosphate. trans,trans-Farnesyl diphosphate + Isopentenyl diphosphate <=> Diphosphate + Geranylgeranyl diphosphate (R02061, EC 2.5.1.29). Catalysed by geranylgeranyl diphosphate synthase, type II: B1H58_04590.

Proline biosynthesis, glutamate => proline (module M00015, complete in this genome):
Step 1: L-Glutamate <=> L-Glutamyl 5-phosphate. ATP + L-Glutamate <=> ADP + L-Glutamyl 5-phosphate (R00239, EC 2.7.2.11). Catalysed by glutamate 5-kinase: B1H58_02615.
Step 2: L-Glutamyl 5-phosphate <=> L-Glutamate 5-semialdehyde. L-Glutamate 5-semialdehyde + Orthophosphate + NADP+ <=> L-Glutamyl 5-phosphate + NADPH + H+ (R03313, EC 1.2.1.41). Catalysed by glutamate-5-semialdehyde dehydrogenase: B1H58_02610.
Step 3: L-Glutamate 5-semialdehyde <=> (S)-1-Pyrroline-5-carboxylate. L-Glutamate 5-semialdehyde <=> (S)-1-Pyrroline-5-carboxylate + H2O (R03314). Non-enzymatic.
Step 4: (S)-1-Pyrroline-5-carboxylate <=> L-Proline. L-Proline + NADP+ <=> (S)-1-Pyrroline-5-carboxylate + NADPH + H+ (R01251, EC 1.5.1.2). Catalysed by pyrroline-5-carboxylate reductase: B1H58_02120.

Betaine biosynthesis, choline => betaine (module M00555, complete in this genome):
Step 1: Choline <=> Betaine aldehyde. Choline + Acceptor <=> Betaine aldehyde + Reduced acceptor (R01025, EC 1.1.99.1). Catalysed by choline dehydrogenase: B1H58_17970.
Step 2: Betaine aldehyde <=> Betaine. Betaine aldehyde + NAD+ + H2O <=> Betaine + NADH + 2 H+ (R02565, EC 1.2.1.8). Catalysed by betaine-aldehyde dehydrogenase: B1H58_17975. Alternatively: Betaine aldehyde + NADP+ + H2O <=> Betaine + NADPH + 2 H+ (R02566, EC 1.2.1.8). Catalysed by betaine-aldehyde dehydrogenase: B1H58_17975.

Assimilatory nitrate reduction, nitrate => ammonia (module M00531, complete in this genome):
Step 1: Nitrate <=> Nitrite. Nitrite + Acceptor + H2O <=> Nitrate + Reduced acceptor (R00798, EC 1.7.99.-). Catalysed by nitrate reductase / nitrite oxidoreductase, alpha subunit: B1H58_12885; nitrate reductase / nitrite oxidoreductase, beta subunit: B1H58_12890; assimilatory nitrate reductase catalytic subunit: B1H58_18475; nitrate reductase gamma subunit: B1H58_12900.
Step 2: Nitrite <=> Ammonia. Ammonia + 3 NAD+ + 2 H2O <=> Nitrite + 3 NADH + 3 H+ (R00787, EC 1.7.1.15, 1.7.1.4). Catalysed by nitrite reductase [NAD(P)H]: B1H58_18480; nitrite reductase (NADH) large subunit: B1H58_05860; nitrite reductase (NADH) small subunit: B1H58_05865. Alternatively: Ammonia + 3 NADP+ + 2 H2O <=> Nitrite + 3 NADPH + 3 H+ (R00789, EC 1.7.1.4). Catalysed by nitrite reductase [NAD(P)H]: B1H58_18480.

Phosphatidylethanolamine (PE) biosynthesis, PA => PS => PE (module M00093, complete in this genome):
Step 1: Phosphatidate <=> CDP-diacylglycerol. CTP + Phosphatidate <=> Diphosphate + CDP-diacylglycerol (R01799, EC 2.7.7.41). Catalysed by phosphatidate cytidylyltransferase: B1H58_03045.
Step 2: CDP-diacylglycerol <=> Phosphatidylserine. CDP-diacylglycerol + L-Serine <=> CMP + Phosphatidylserine (R01800, EC 2.7.8.8). Catalysed by CDP-diacylglycerol---serine O-phosphatidyltransferase: pssA (B1H58_11855).
Step 3: Phosphatidylserine <=> Phosphatidylethanolamine. Phosphatidylserine <=> Phosphatidylethanolamine + CO2 (R02055, EC 4.1.1.65). Catalysed by phosphatidylserine decarboxylase: B1H58_09870.

Arginine biosynthesis, ornithine => arginine (module M00844, complete in this genome):
Step 1: Carbamoyl phosphate + L-Ornithine <=> L-Citrulline. Carbamoyl phosphate + L-Ornithine <=> Orthophosphate + L-Citrulline (R01398, EC 2.1.3.3). Catalysed by ornithine carbamoyltransferase: B1H58_04895.
Step 2: L-Citrulline + L-Aspartate <=> N-(L-Arginino)succinate. ATP + L-Citrulline + L-Aspartate <=> AMP + Diphosphate + N-(L-Arginino)succinate (R01954, EC 6.3.4.5). Catalysed by argininosuccinate synthase: B1H58_08345.
Step 3: N-(L-Arginino)succinate <=> L-Arginine + Fumarate. N-(L-Arginino)succinate <=> Fumarate + L-Arginine (R01086, EC 4.3.2.1). Catalysed by argininosuccinate lyase: B1H58_08350.

Cysteine biosynthesis, serine => cysteine (module M00021, complete in this genome):
Step 1: L-Serine <=> O-Acetyl-L-serine. L-Serine + Acetyl-CoA <=> O-Acetyl-L-serine + CoA (R00586, EC 2.3.1.30). Catalysed by serine O-acetyltransferase: B1H58_08170.
Step 2: O-Acetyl-L-serine + Hydrogen sulfide <=> L-Cysteine. O-Acetyl-L-serine + Hydrogen sulfide <=> L-Cysteine + Acetate (R00897, EC 2.5.1.47). Catalysed by cysteine synthase: B1H58_01820, B1H58_13055.

Glutathione biosynthesis, glutamate => glutathione (module M00118, complete in this genome):
Step 1: L-Glutamate <=> gamma-L-Glutamyl-L-cysteine. ATP + L-Glutamate + L-Cysteine <=> ADP + Orthophosphate + gamma-L-Glutamyl-L-cysteine (R00894, EC 6.3.2.2). Catalysed by glutamate---cysteine ligase: B1H58_11695.
Step 2: gamma-L-Glutamyl-L-cysteine <=> Glutathione. ATP + gamma-L-Glutamyl-L-cysteine + Glycine <=> ADP + Orthophosphate + Glutathione (R00497, EC 6.3.2.3). Catalysed by glutathione synthase: B1H58_10930.

Phosphate acetyltransferase-acetate kinase pathway, acetyl-CoA => acetate (module M00579, complete in this genome):
Step 1: Acetyl-CoA <=> Acetyl phosphate. Acetyl-CoA + Orthophosphate <=> CoA + Acetyl phosphate (R00230, EC 2.3.1.8). Catalysed by phosphate acetyltransferase: B1H58_13605.
Step 2: Acetyl phosphate <=> Acetate. ATP + Acetate <=> ADP + Acetyl phosphate (R00315, EC 2.7.2.1). Catalysed by acetate kinase: B1H58_13610.

Proline degradation, proline => glutamate (module M00970, complete in this genome):
Step 1: L-Proline <=> (S)-1-Pyrroline-5-carboxylate. L-Proline + Quinone <=> (S)-1-Pyrroline-5-carboxylate + Hydroquinone (R01253, EC 1.5.5.2). Catalysed by RHH-type transcriptional regulator, proline utilization regulon repressor / proline dehydrogenase / delta 1-pyrroline-5-carboxylate dehydrogenase: putA (B1H58_15760).
Step 2: (S)-1-Pyrroline-5-carboxylate <=> L-Glutamate 5-semialdehyde. L-Glutamate 5-semialdehyde <=> (S)-1-Pyrroline-5-carboxylate + H2O (R03314). Non-enzymatic.
Step 3: L-Glutamate 5-semialdehyde <=> L-Glutamate. L-Glutamate 5-semialdehyde + NADP+ + H2O <=> L-Glutamate + NADPH + H+ (R13148, EC 1.2.1.88). Catalysed by RHH-type transcriptional regulator, proline utilization regulon repressor / proline dehydrogenase / delta 1-pyrroline-5-carboxylate dehydrogenase: putA.

UDP-GlcA/GalA biosynthesis, UDP-Glc => UDP-GlcA => UDP-GalA (module M00999, complete in this genome):
Step 1: UDP-glucose <=> UDP-glucuronate. UDP-glucose + H2O + 2 NAD+ <=> UDP-glucuronate + 2 NADH + 2 H+ (R00286, EC 1.1.1.22). Catalysed by UDPglucose 6-dehydrogenase: B1H58_16725.
Step 2: UDP-glucuronate <=> UDP-D-galacturonate (R01385, EC 5.1.3.6). Catalysed by UDP-glucuronate 4-epimerase: B1H58_16730.

UDP-ManNAcA biosynthesis, UDP-GlcNAc => UDP-ManNAcA (module M01014, complete in this genome):
Step 1: UDP-N-acetyl-alpha-D-glucosamine <=> UDP-N-acetyl-D-mannosamine (R00420, EC 5.1.3.14). Catalysed by UDP-N-acetylglucosamine 2-epimerase (non-hydrolysing): B1H58_08525.
Step 2: UDP-N-acetyl-D-mannosamine <=> UDP-N-acetyl-D-mannosaminouronate. UDP-N-acetyl-D-mannosamine + 2 NAD+ + H2O <=> UDP-N-acetyl-D-mannosaminouronate + 2 NADH + 2 H+ (R03317, EC 1.1.1.336). Catalysed by UDP-N-acetyl-D-mannosaminuronic acid dehydrogenase: B1H58_08530.

Reductive pentose phosphate cycle (Calvin cycle) (module M00165, partly present):
Step 1: CO2 + D-Ribulose 1,5-bisphosphate <=> 3-Phospho-D-glycerate. Reaction R00024. No gene is listed for this step.
Step 2: 3-Phospho-D-glycerate <=> 3-Phospho-D-glyceroyl phosphate. Reaction R01512 (B1H58_10990), as in step 7 of module M00001.
Step 3: 3-Phospho-D-glyceroyl phosphate <=> D-Glyceraldehyde 3-phosphate. Reaction R01061 (B1H58_16630, B1H58_18665), as in step 6 of module M00001.
Step 4: D-Glyceraldehyde 3-phosphate <=> Glycerone phosphate. Reaction R01015 (B1H58_08215), as in step 5 of module M00001.
Step 5: D-Glyceraldehyde 3-phosphate + Glycerone phosphate <=> D-Fructose 1,6-bisphosphate. Reaction R01068 (B1H58_10995, B1H58_14355), as in step 4 of module M00001.
Step 6: D-Fructose 1,6-bisphosphate <=> D-Fructose 6-phosphate. Reaction R00762 (B1H58_08240, B1H58_10105), as in step 8 of module M00003.
Step 7: D-Fructose 6-phosphate + D-Glyceraldehyde 3-phosphate <=> D-Erythrose 4-phosphate + D-Xylulose 5-phosphate. Reaction R01067 (B1H58_10975, B1H58_12950, B1H58_13590, B1H58_13595, B1H58_14325, B1H58_14330), as in step 8 of module M00004.
Step 8: D-Erythrose 4-phosphate + Glycerone phosphate <=> Sedoheptulose 1,7-bisphosphate. Sedoheptulose 1,7-bisphosphate <=> Glycerone phosphate + D-Erythrose 4-phosphate (R01829, EC 4.1.2.13). Catalysed by fructose-bisphosphate aldolase, class II: B1H58_10995; fructose-bisphosphate aldolase, class I: B1H58_14355.
Step 9: From the product of step 7: D-Erythrose 4-phosphate + D-Fructose 6-phosphate <=> Sedoheptulose 7-phosphate + D-Glyceraldehyde 3-phosphate. Reaction R08575 (B1H58_03810, B1H58_12955), as in step 7 of module M00004.
Step 10: From the product of step 8: Sedoheptulose 1,7-bisphosphate <=> Sedoheptulose 7-phosphate. Reaction R01845. No gene is listed for this step.
Step 11: Sedoheptulose 7-phosphate + D-Glyceraldehyde 3-phosphate <=> D-Ribose 5-phosphate + D-Xylulose 5-phosphate. Reaction R01641 (B1H58_10975, B1H58_12950, B1H58_13590, B1H58_13595, B1H58_14325, B1H58_14330), as in step 6 of module M00004.
Step 12: D-Ribose 5-phosphate <=> D-Ribulose 5-phosphate. Reaction R01056 (B1H58_11020), as in step 5 of module M00004.
Step 13: From the product of step 11: D-Xylulose 5-phosphate <=> D-Ribulose 5-phosphate. Reaction R01529 (B1H58_05885), as in step 4 of module M00004.
Step 14: D-Ribulose 5-phosphate <=> D-Ribulose 1,5-bisphosphate. ATP + D-Ribulose 5-phosphate <=> ADP + D-Ribulose 1,5-bisphosphate (R01523, EC 2.7.1.19). Catalysed by phosphoribulokinase: B1H58_05810.

Reductive citrate cycle (Arnon-Buchanan cycle) (module M00173, partly present):
Step 1: Acetyl-CoA <=> Pyruvate. Reaction R01196 or R10866. No gene is listed for this step.
Step 2: Pyruvate <=> Phosphoenolpyruvate. ATP + Pyruvate + H2O <=> AMP + Phosphoenolpyruvate + Orthophosphate (R00199, EC 2.7.9.2). Catalysed by pyruvate, water dikinase: B1H58_18200.
Step 3: Phosphoenolpyruvate <=> Oxaloacetate. Orthophosphate + Oxaloacetate <=> H2O + Phosphoenolpyruvate + CO2 (R00345, EC 4.1.1.31). Catalysed by phosphoenolpyruvate carboxylase: B1H58_08325.
Step 4: Oxaloacetate <=> (S)-Malate. Reaction R00342 (B1H58_05255), as in step 10 of module M00009.
Step 5: (S)-Malate <=> Fumarate. Reaction R01082 (B1H58_17845), as in step 9 of module M00009.
Step 6: Fumarate <=> Succinate. Reaction R02164 (B1H58_01100, sdhB, B1H58_01110, B1H58_01105, B1H58_09850, B1H58_09845, B1H58_09840, B1H58_09835), as in step 8 of module M00009.
Step 7: Succinate <=> Succinyl-CoA. Reaction R00405 (B1H58_01075, B1H58_01080), as in step 7 of module M00009.
Step 8: Succinyl-CoA <=> 2-Oxoglutarate. Reaction R01197. No gene is listed for this step.
Step 9: 2-Oxoglutarate <=> Isocitrate. Reaction R00267 (B1H58_19555), as in step 3 of module M00009.
Step 10: Isocitrate <=> cis-Aconitate. Reaction R01900 (B1H58_16920), as in step 2 of module M00009.
Step 11: cis-Aconitate <=> Citrate. Reaction R01325 (B1H58_16920), as in step 2 of module M00009.
Step 12: Citrate <=> (3S)-Citryl-CoA. Reaction R01322. No gene is listed for this step.
Step 13: (3S)-Citryl-CoA <=> Oxaloacetate + Acetyl-CoA. Reaction R00354. No gene is listed for this step.

Purine degradation, xanthine => urea (module M00546, partly present):
Step 1: Xanthine <=> Urate. Reaction R02103 (B1H58_14910, B1H58_14915, B1H58_17765, B1H58_17760, B1H58_14920), as in step 7 of module M00958.
Step 2: Urate <=> 5-Hydroxyisourate. Urate + NADH + H+ + Oxygen <=> 5-Hydroxyisourate + NAD+ + H2O (R09514, EC 1.14.13.113). Catalysed by FAD-dependent urate hydroxylase: B1H58_17740.
Step 3: 5-Hydroxyisourate <=> 5-Hydroxy-2-oxo-4-ureido-2,5-dihydro-1H-imidazole-5-carboxylate. 5-Hydroxyisourate + H2O <=> 5-Hydroxy-2-oxo-4-ureido-2,5-dihydro-1H-imidazole-5-carboxylate (R06601, EC 3.5.2.17). Catalysed by 5-hydroxyisourate hydrolase: B1H58_02765, B1H58_17055.
Step 4: 5-Hydroxy-2-oxo-4-ureido-2,5-dihydro-1H-imidazole-5-carboxylate <=> (S)-Allantoin. 5-Hydroxy-2-oxo-4-ureido-2,5-dihydro-1H-imidazole-5-carboxylate <=> (S)-Allantoin + CO2 (R06604, EC 4.1.1.97). Catalysed by 2-oxo-4-hydroxy-4-carboxy-5-ureidoimidazoline decarboxylase: B1H58_02770.
Step 5: (S)-Allantoin <=> Allantoate. (S)-Allantoin + H2O <=> Allantoate (R02425, EC 3.5.2.5). Catalysed by allantoinase: B1H58_02830.
Step 6: Allantoate <=> Urea. Reaction R02422. No gene is listed for this step.

GABA (gamma-Aminobutyrate) shunt (module M00027, partly present):
Step 1: L-Glutamate <=> 4-Aminobutanoate. Reaction R00261. No gene is listed for this step.
Step 2: 4-Aminobutanoate <=> Succinate semialdehyde. 4-Aminobutanoate + 2-Oxoglutarate <=> Succinate semialdehyde + L-Glutamate (R01648, EC 2.6.1.19). Catalysed by 4-aminobutyrate aminotransferase: B1H58_10690; 4-aminobutyrate aminotransferase / (S)-3-amino-2-methylpropionate transaminase / 5-aminovalerate transaminase: B1H58_14680.
Step 3: Succinate semialdehyde <=> Succinate. Succinate semialdehyde + NAD+ + H2O <=> Succinate + NADH + H+ (R00713, EC 1.2.1.16, 1.2.1.24). Catalysed by succinate-semialdehyde dehydrogenase / glutarate-semialdehyde dehydrogenase: gabD (B1H58_05280), gabD (B1H58_10685), B1H58_20175; succinate-semialdehyde dehydrogenase: B1H58_02205. Alternatively: Succinate semialdehyde + NADP+ + H2O <=> Succinate + NADPH + H+ (R00714, EC 1.2.1.16, 1.2.1.79). Catalysed by succinate-semialdehyde dehydrogenase / glutarate-semialdehyde dehydrogenase: gabD, B1H58_20175; succinate-semialdehyde dehydrogenase: B1H58_02205.

GABA biosynthesis, prokaryotes, putrescine => GABA (module M00136, partly present):
Step 1: Putrescine <=> gamma-L-Glutamylputrescine. ATP + L-Glutamate + Putrescine <=> ADP + Orthophosphate + gamma-L-Glutamylputrescine (R07414, EC 6.3.1.11). Catalysed by gamma-glutamylputrescine synthase: B1H58_14675.
Step 2: gamma-L-Glutamylputrescine <=> gamma-Glutamyl-gamma-aminobutyraldehyde. gamma-L-Glutamylputrescine + H2O + Oxygen <=> gamma-Glutamyl-gamma-aminobutyraldehyde + Ammonia + Hydrogen peroxide (R07415, EC 1.4.3.-). Catalysed by gamma-glutamylputrescine oxidase: B1H58_14660.
Step 3: gamma-Glutamyl-gamma-aminobutyraldehyde <=> 4-(L-gamma-Glutamylamino)butanoate. Reaction R07417 or R07418. No gene is listed for this step.
Step 4: 4-(L-gamma-Glutamylamino)butanoate <=> 4-Aminobutanoate. 4-(L-gamma-Glutamylamino)butanoate + H2O <=> 4-Aminobutanoate + L-Glutamate (R07419, EC 3.5.1.94). Catalysed by gamma-glutamyl-gamma-aminobutyrate hydrolase: B1H58_14670.

C1-unit interconversion, prokaryotes (module M00140, partly present):
Step 1: Tetrahydrofolate <=> 5,10-Methylenetetrahydrofolate. 5,10-Methylenetetrahydrofolate + Glycine + H2O <=> Tetrahydrofolate + L-Serine (R00945, EC 2.1.2.1). Catalysed by glycine hydroxymethyltransferase: B1H58_12400.
Step 2: 5,10-Methylenetetrahydrofolate <=> 5,10-Methenyltetrahydrofolate. 5,10-Methylenetetrahydrofolate + NADP+ <=> 5,10-Methenyltetrahydrofolate + NADPH (R01220, EC 1.5.1.5). Catalysed by methylenetetrahydrofolate dehydrogenase (NADP+) / methenyltetrahydrofolate cyclohydrolase: B1H58_01560.
Step 3: 5,10-Methenyltetrahydrofolate <=> 10-Formyltetrahydrofolate. 5,10-Methenyltetrahydrofolate + H2O <=> 10-Formyltetrahydrofolate + H+ (R01655, EC 3.5.4.9). Catalysed by methylenetetrahydrofolate dehydrogenase (NADP+) / methenyltetrahydrofolate cyclohydrolase: B1H58_01560.
Step 4: 10-Formyltetrahydrofolate <=> Tetrahydrofolate. Reaction R00943. No gene is listed for this step.

Isoleucine biosynthesis, pyruvate => 2-oxobutanoate (module M00535, partly present):
Step 1: Pyruvate <=> (R)-2-Methylmalate. Reaction R07399. No gene is listed for this step.
Step 2: (R)-2-Methylmalate <=> 2-Methylmaleate. (R)-2-Methylmalate <=> 2-Methylmaleate + H2O (R03896, EC 4.2.1.35). Catalysed by 3-isopropylmalate/(R)-2-methylmalate dehydratase large subunit: B1H58_03600; 3-isopropylmalate/(R)-2-methylmalate dehydratase small subunit: B1H58_03605.
Step 3: 2-Methylmaleate <=> D-erythro-3-Methylmalate. 2-Methylmaleate + H2O <=> D-erythro-3-Methylmalate (R03898, EC 4.2.1.35). Catalysed by 3-isopropylmalate/(R)-2-methylmalate dehydratase large subunit: B1H58_03600; 3-isopropylmalate/(R)-2-methylmalate dehydratase small subunit: B1H58_03605.
Step 4: D-erythro-3-Methylmalate <=> 2-Oxobutanoate. 2-Oxobutanoate + CO2 + NADH + H+ <=> D-erythro-3-Methylmalate + NAD+ (R00994, EC 1.1.1.85). Catalysed by 3-isopropylmalate dehydrogenase: B1H58_03595.

Cysteine biosynthesis, methionine => cysteine (module M00609, partly present):
Step 1: L-Methionine <=> S-Adenosyl-L-methionine. Reaction R00177 (B1H58_10955), as in step 1 of module M00034.
Step 2: S-Adenosyl-L-methionine <=> S-Adenosyl-L-homocysteine. Reaction R10404. No gene is listed for this step.
Step 3: S-Adenosyl-L-homocysteine <=> S-Ribosyl-L-homocysteine. S-Adenosyl-L-homocysteine + H2O <=> S-Ribosyl-L-homocysteine + Adenine (R00194, EC 3.2.2.9). Catalysed by adenosylhomocysteine nucleosidase: B1H58_03115.
Step 4: S-Ribosyl-L-homocysteine <=> L-Homocysteine. S-Ribosyl-L-homocysteine <=> (S)-4,5-Dihydroxypentane-2,3-dione + L-Homocysteine (R01291, EC 4.4.1.21). Catalysed by S-ribosylhomocysteine lyase: B1H58_11700.
Step 5: L-Homocysteine <=> L-Cystathionine. Reaction R10305. No gene is listed for this step.
Step 6: L-Cystathionine <=> L-Cysteine. Reaction R01001. No gene is listed for this step.

D-Arginine racemization, D-arginine => L-arginine (module M00947, partly present):
Step 1: D-Arginine <=> 5-Guanidino-2-oxopentanoate. Reaction R11018. No gene is listed for this step.
Step 2: 5-Guanidino-2-oxopentanoate <=> L-Arginine. 5-Guanidino-2-oxopentanoate + NADH + H+ + Ammonia <=> L-Arginine + NAD+ + H2O (R11031, EC 1.4.1.25). Catalysed by L-arginine dehydrogenase: B1H58_18955. Alternatively: 5-Guanidino-2-oxopentanoate + NADPH + H+ + Ammonia <=> L-Arginine + NADP+ + H2O (R11032, EC 1.4.1.25). Catalysed by L-arginine dehydrogenase: B1H58_18955.

GDP-DDmanHep biosynthesis, sedoheptulose-7P => GDP-DDmanHep (module M01028, partly present):
Step 1: Sedoheptulose 7-phosphate <=> D-glycero-alpha-D-manno-Heptose 7-phosphate (R09769, EC 5.3.1.28). Catalysed by D-sedoheptulose 7-phosphate isomerase: B1H58_02660.
Step 2: D-glycero-alpha-D-manno-Heptose 7-phosphate <=> D-glycero-alpha-D-manno-Heptose 1,7-bisphosphate. Reaction R09770. No gene is listed for this step.
Step 3: D-glycero-alpha-D-manno-Heptose 1,7-bisphosphate <=> D-glycero-alpha-D-manno-Heptose 1-phosphate. D-glycero-alpha-D-manno-Heptose 1,7-bisphosphate + H2O <=> D-glycero-alpha-D-manno-Heptose 1-phosphate + Orthophosphate (R09771, EC 3.1.3.83). Catalysed by D-glycero-D-manno-heptose 1,7-bisphosphate phosphatase: B1H58_02920.
Step 4: D-glycero-alpha-D-manno-Heptose 1-phosphate <=> GDP-D-glycero-alpha-D-manno-heptose. Reaction R09772. No gene is listed for this step.

Lutein biosynthesis, plants, lycopene => lutein (module M01040, partly present):
Step 1: Lycopene <=> delta-Carotene. Reaction R06963. No gene is listed for this step.
Step 2: delta-Carotene <=> alpha-Carotene (R06962, EC 5.5.1.19). Catalysed by lycopene beta-cyclase: B1H58_04575.
Step 3: alpha-Carotene <=> Zeinoxanthin. alpha-Carotene + 2 Reduced ferredoxin + H+ + Oxygen <=> Zeinoxanthin + 2 Oxidized ferredoxin + H2O (R07530, EC 1.14.15.24). Catalysed by beta-carotene 3-hydroxylase: B1H58_04560.
Step 4: Zeinoxanthin <=> Lutein. Reaction R07531. No gene is listed for this step.

Further reactions:
  3-Hydroxypropionyl-CoA <=> Propenoyl-CoA. 3-Hydroxypropionyl-CoA <=> Propenoyl-CoA + H2O (R03045, EC 4.2.1.17). Catalysed by 3-hydroxyacyl-CoA dehydrogenase / enoyl-CoA hydratase / 3-hydroxybutyryl-CoA epimerase: B1H58_13350; 3-hydroxyacyl-CoA dehydrogenase / enoyl-CoA hydratase / 3-hydroxybutyryl-CoA epimerase / enoyl-CoA isomerase: B1H58_08825.
  Propenoyl-CoA <=> Propanoyl-CoA. Propanoyl-CoA + NADP+ <=> Propenoyl-CoA + NADPH + H+ (R00919, EC 1.3.1.-). Catalysed by acrylyl-CoA reductase (NADPH): B1H58_05350.
  2-Hydroxymuconate <=> gamma-Oxalocrotonate (R03966, EC 5.3.2.6). Catalysed by 4-oxalocrotonate tautomerase: B1H58_20430.
